Model Exported from COBRA Toolbox (emilpaulitz/PCM): Lightreactions
Organism: Arabidopsis thaliana
7 reactions and 78 genes.

- H2O, water + Adenosine 5-triphosphate => Adenosine 5-diphosphate + Orthophosphate + H+, proton in the chloroplast. ATP phosphohydrolase (EC 3.6.1.5, 3.6.1.8, 3.6.1.15, 3.6.1.-, 7.1.2.2), encoded by FNR2 or FNR1.
- Adenosine 5-diphosphate [chloroplast] + Orthophosphate [chloroplast] + 4 H+, proton [thylakoidLumen] <=> H2O, water [chloroplast] + Adenosine 5-triphosphate [chloroplast] + 3 H+, proton [chloroplast]. ATPase_h (EC 3.6.3.14), encoded by atpA and atpF and atpH and atpI and atpE and atpB.
- 2 H2O, water [chloroplast] + 4 H+, proton [chloroplast] + 4 Photon [chloroplast] + 2 Plastoquinone-9 [chloroplast] => O2, oxygen [chloroplast] + 2 Plastoquinol-9 [chloroplast] + 4 H+, proton [thylakoidLumen]. photosystem II (EC 1.10.3.9), encoded by (psbA and psbK and psbI and psbM and psbD and psbC and psbZ and psbJ and psbL and psbF and psbE and psbB and psbT and psbN and psbH and PSBP-1 and NPQ4 and PSBY and PSBR and PSBX and PSBW and PSBTN and PSBO2 and PSBQ-2) or (psbA and psbK and psbI and psbM and psbD and psbC and psbZ and psbJ and psbL and psbF and psbE and psbB and psbT and psbN and psbH and PSBP-1 and NPQ4 and PSBY and PSBR and PSBX and PSBW and PSBTN and PSBO2 and PSBQA) or (psbA and psbK and psbI and psbM and psbD and psbC and psbZ and psbJ and psbL and psbF and psbE and psbB and psbT and psbN and psbH and PSBP-1 and NPQ4 and PSBY and PSBR and PSBX and PSBW and PSBTN and PSBQ-2 and PSBO1) or (psbA and psbK and psbI and psbM and psbD and psbC and psbZ and psbJ and psbL and psbF and psbE and psbB and psbT and psbN and psbH and PSBP-1 and NPQ4 and PSBY and PSBR and PSBX and PSBW and PSBTN and PSBQA and PSBO1).
- 2 H+, proton [chloroplast] + 2 Oxidized plastocyanin [chloroplast] + Plastoquinol-9 [chloroplast] => 2 Reduced plastocyanin [chloroplast] + Plastoquinone-9 [chloroplast] + 4 H+, proton [thylakoidLumen]. Plastoquinol:oxidized-plastocyanin oxidoreductase (EC 7.1.1.6), encoded by PETC.
- Oxidized ferredoxin + Photon + Reduced plastocyanin => Reduced ferredoxin + Oxidized plastocyanin in the chloroplast. photosystem I (EC 1.97.1.12), encoded by (psaB and psaA and psaI and psaJ and psaC and PSAD-2 and PSAO and PSAK and PSAF and PSAH2 and PSAG and PSAE-2 and PSI-P and PSAL and PSAN) or (psaB and psaA and psaI and psaJ and psaC and PSAD-2 and PSAO and PSAK and PSAF and PSAG and PSAE-2 and PSI-P and PSAH-1 and PSAL and PSAN) or (psaB and psaA and psaI and psaJ and psaC and PSAD-2 and PSAO and PSAK and PSAF and PSAH2 and PSAG and PSI-P and PSAL and PSAE-1 and PSAN) or (psaB and psaA and psaI and psaJ and psaC and PSAO and PSAK and PSAF and PSAH2 and PSAG and PSAE-2 and PSI-P and PSAD-1 and PSAL and PSAN) or (psaB and psaA and psaI and psaJ and psaC and PSAD-2 and PSAO and PSAK and PSAF and PSAG and PSI-P and PSAH-1 and PSAL and PSAE-1 and PSAN) or (psaB and psaA and psaI and psaJ and psaC and PSAO and PSAK and PSAF and PSAG and PSAE-2 and PSI-P and PSAH-1 and PSAD-1 and PSAL and PSAN) or (psaB and psaA and psaI and psaJ and psaC and PSAO and PSAK and PSAF and PSAH2 and PSAG and PSI-P and PSAD-1 and PSAL and PSAE-1 and PSAN) or (psaB and psaA and psaI and psaJ and psaC and PSAO and PSAK and PSAF and PSAG and PSI-P and PSAH-1 and PSAD-1 and PSAL and PSAE-1 and PSAN).
- NADP+ + H+, proton + 2 Reduced ferredoxin <=> NADPH + 2 Oxidized ferredoxin in the chloroplast. Ferredoxin:NADP+ oxidoreductase (EC 1.18.1.2), encoded by FNR2 or FNR1.
- 6 H+, proton [chloroplast] + 2 Reduced ferredoxin [chloroplast] + Plastoquinone-9 [chloroplast] => 2 Oxidized ferredoxin [chloroplast] + Plastoquinol-9 [chloroplast] + 4 H+, proton [thylakoidLumen]. ferredoxin---quinone oxidoreductase (H+-translocating); NDH-1L complex; 7.1.1.10 (EC 7.1.1.-), encoded by ndhJ or ndhK or ndhC or AtCg00890 or ndhF or ndhD or ndhE or ndhG or ndhI or ndhA or ndhH or AtCg01250 or PnsL2 or PnsB1 or PnsB4 or NdhL or NdhO or PnsL1 or PnsL3 or PnsB3 or NdhM or PnsL4 or Pnsl5 or PnsB5 or NdhN. 10.7554/eLife.49305